One subsystem of AGORA2 Salmonella enterica subsp enterica serovar Agona str 12 A 06, a genome-scale metabolic model of Salmonella enterica subsp enterica serovar Agona str 12 A 06, version 2.01: 6 reactions and 14 genes.

1. GTP:alpha-D-glucose-1-phosphate guanylyltransferase
   D-Glucose 1-phosphate + GTP + H+ -> GDP-glucose + Diphosphate  (cytosol)
   Genes: WP_000011576.1 or SA12_RS15685

2. CDP-3,6-dideoxy-D-glucose 2-epimerase
   CDP-3,6-dideoxy-D-glucose <-> CDP-3,6-dideoxy-D-mannose  (cytosol)
   Genes: SA12_RS20045

3. ADP:glucose-1-phosphate adenylyltransferase
   ADP + D-Glucose 1-phosphate + H+ <-> ADP alpha-D-glucoside(2-) + phosphate  (cytosol)
   Genes: WP_001092269.1

4. Glucose-1-Phosphate Thymidylyltransferase, EC 2.7.7.24
   dTTP + D-Glucose 1-phosphate + H+ -> dTDP-glucose(2-) + Diphosphate  (cytosol)
   Genes: WP_000857531.1 or SA12_RS17880 or SA12_RS20030 or WP_000676080.1

5. DTDPglucose 4, 6-Dehydratase, EC 4.2.1.46
   dTDP-glucose(2-) -> dTDP-4-dehydro-6-deoxy-alpha-D-glucose(2-) + H2O  (cytosol)
   Genes: SA12_RS17890 or SA12_RS20035 or WP_000822143.1 or WP_000697849.1

6. ATP:D-ribose-5-phosphate 1-phosphotransferase
   ATP + alpha-D-Ribose 5-phosphate <-> ADP + H+ + D-Ribose 1,5-bisphosphate  (cytosol)
   Genes: SA12_RS11435 or WP_000068097.1

Genes: WP_000011576.1, SA12_RS15685, SA12_RS20045, WP_001092269.1, WP_000857531.1, SA12_RS17880, SA12_RS20030, WP_000676080.1, SA12_RS11435, WP_000068097.1, SA12_RS17890, SA12_RS20035, WP_000822143.1, WP_000697849.1

Subsystem: Nucleotide sugar metabolism